1759399.3 (emmamglass/Bacterial_Pathogens_GENRE_Database): Ubiquinone and other terpenoid-quinone biosynthesis
Organism: Streptococcus sp. A12
8 reactions and 5 genes.
The model file names no subsystems; reactions are grouped by the subsystem or pathway that their identifiers have in BiGG, VMH, KEGG or MetaCyc, so a group may be only a fragment of its pathway.
The model names genes by KEGG entries, such as metz:METMT2_1288. These are probably homologs, not this organism's own genes.

1. R05614 (rxn32357_c), EC 2.1.1.64
   2-Octaprenyl-3-methyl-5-hydroxy-6-methoxy-1,4-benzoquinone + S-Adenosyl-L-methionine ⇌ Ubiquinone-8 + S-Adenosyl-homocysteine + 3 H+  (cytosol)
   Genes: metz:METMT2_1288 or salj:SMD11_1604

2. S-Adenosyl-L-Methionine:3-(All-Trans-Octaprenyl)Benzene-1,2-Diol 2-O-Methyltransferase (rxn03395_c), EC 2.1.1.222
   2-Octaprenyl-6-hydroxyphenol + S-Adenosyl-L-methionine ⇌ 2-Octaprenyl-6-methoxyphenol + S-Adenosyl-homocysteine + H+  (cytosol)
   Genes: metz:METMT2_1288 or salj:SMD11_1604

3. S-Adenosyl-L-Methionine:3-Polyprenylcatechol 1-O-Methyltransferase; (rxn33220_c), EC 2.1.1.-, 2.1.1.222
   3-Polyprenylcatechol + S-Adenosyl-L-methionine ⇌ 2-Polyprenyl-6-methoxyphenol + S-Adenosyl-homocysteine + H+  (cytosol)
   Genes: metz:METMT2_1288 or salj:SMD11_1604

4. R08781 (rxn15785_c), EC 2.1.1.114, 2.1.1.64
   2-Polyprenyl-3-methyl-5-hydroxy-6-methoxy-1,4-benzoquinone + S-Adenosyl-L-methionine ⇌ Q + S-Adenosyl-homocysteine  (cytosol)
   Genes: metz:METMT2_1288 or salj:SMD11_1604

5. Tyrosine Transaminase (rxn37937_c), EC 2.6.1.1, 2.6.1.5, 2.6.1.57
   2-Oxoglutarate + L-Tyrosine ⇌ L-Glutamate + p-hydroxyphenylpyruvate  (cytosol)
   Genes: mdv:C5Q96_00430

6. Nadh:Menaquinone Oxidoreductase (rxn11156_c), EC 1.6.5.2
   mql7 + NADH + H+ ⇌ Menaquinol + NAD  (cytosol)
   Genes: stra:ATM98_02910

7. Nadh:Phylloquinone Oxidoreductase (rxn11994_c), EC 1.6.5.2
   Vitamin K1 + AH2 ⇌ Phytonadiol + A  (cytosol)
   Genes: stra:ATM98_02910

8. R07501 (rxn23797_c), EC 2.1.1.-, 2.1.1.295
   2-Methyl-6-phytylquinol + S-Adenosyl-L-methionine → 2,3-Dimethyl-5-phytylquinol + S-Adenosyl-homocysteine + H+  (cytosol)
   Genes: apra:G3A50_06175